One subsystem of Acidaminococcus sp. D21 (cgj-tang/MAMBO_MCMC_run), a genome-scale metabolic model of Acidaminococcus intestini: 11 reactions and 6 genes.
The model file names no subsystems; reactions are grouped by the subsystem or pathway that their identifiers have in BiGG, VMH, KEGG or MetaCyc, so a group may be only a fragment of its pathway.

- 2 Acetyl-CoA ⇌ Acetoacetyl-CoA + CoA in the cytosol. acetyl-CoA C-acetyltransferase (EC 2.3.1.9), encoded by 0000000.0.peg.1126 and 0000000.0.peg.1751.
- Acetyl-CoA + Butanoyl-CoA ⇌ 3-Oxohexanoyl-CoA + CoA in the cytosol. acetyl-CoA C-acyltransferase (butanoyl-CoA) (r) (EC 2.3.1.16), encoded by 0000000.0.peg.1126 and 0000000.0.peg.1751.
- Acetyl-CoA + Hexanoyl-CoA (n-C6:0CoA) ⇌ 3-Oxooctanoyl-CoA + CoA in the cytosol. acetyl-CoA C-acyltransferase (hexanoyl-CoA) (r) (EC 2.3.1.16), encoded by 0000000.0.peg.1126 and 0000000.0.peg.1751.
- Acetyl-CoA + Octanoyl-CoA (n-C8:0CoA) ⇌ 3-Oxodecanoyl-CoA + CoA in the cytosol. acetyl-CoA C-acyltransferase (octanoyl-CoA) (r) (EC 2.3.1.16), encoded by 0000000.0.peg.1126 and 0000000.0.peg.1751.
- Acetyl-CoA + Decanoyl-CoA (n-C10:0CoA) ⇌ 3-Oxododecanoyl-CoA + CoA in the cytosol. acetyl-CoA C-acyltransferase (decanoyl-CoA) (r) (EC 2.3.1.16), encoded by 0000000.0.peg.1126 and 0000000.0.peg.1751.
- Acetyl-CoA + Dodecanoyl-CoA (n-C12:0CoA) ⇌ 3-Oxotetradecanoyl-CoA + CoA in the cytosol. acetyl-CoA C-acyltransferase (dodecanoyl-CoA) (r) (EC 2.3.1.16), encoded by 0000000.0.peg.1126 and 0000000.0.peg.1751.
- Acetyl-CoA + Tetradecanoyl-CoA (n-C14:0CoA) ⇌ 3-oxopalmitoyl-CoA(4-) + CoA in the cytosol. acetyl-CoA C-acyltransferase (tetradecanoyl-CoA) (r) (EC 2.3.1.16), encoded by 0000000.0.peg.1126 and 0000000.0.peg.1751.
- Acetyl-CoA + ATP + Bicarbonate → ADP + H+ + Malonyl-CoA + phosphate in the cytosol. acetyl-CoA carboxylase (EC 6.4.1.2), encoded by 0000000.0.peg.1758.
- acyl carrier protein + Malonyl-CoA ⇌ CoA + Malonyl-[acyl-carrier protein] in the cytosol. Malonyl-CoA-ACP transacylase (EC 2.3.1.85), encoded by 0000000.0.peg.1365.
- Acetyl-ACP + H+ + Malonyl-[acyl-carrier protein] → acyl carrier protein + Acetoacetyl-ACP + CO2 in the cytosol. beta-ketoacyl-ACP synthase (EC 2.3.1.41), encoded by 0000000.0.peg.1361 and 0000000.0.peg.1366.
- acyl carrier protein + Acetyl-CoA ⇌ Acetyl-ACP + CoA in the cytosol. Acetyl-CoA ACP transacylase (EC 2.3.1.38), encoded by 0000000.0.peg.1361 and 0000000.0.peg.1366.

Genes: 0000000.0.peg.1126, 0000000.0.peg.1751, 0000000.0.peg.1758, 0000000.0.peg.1361, 0000000.0.peg.1366, 0000000.0.peg.1365

Subsystem: Membrane Lipid Metabolism